One subsystem of AGORA2 Escherichia coli ED1a, a genome-scale metabolic model of Escherichia coli ED1a, version 2.01: 9 reactions and 10 genes.

- (S)-3-hydroxybutanoyl-CoA(4-) <-> (R)-3-hydroxybutanoyl-CoA(4-) in the cytosol. (S)-3-Hydroxybutanoyl-coa[c] 3-epimerase (EC 5.1.2.3), encoded by (ECED1_RS22925 or ECED1_RS14220) or (ECED1_RS14220 or ECED1_RS22925).
- Acetoacetyl-CoA + Acetate <-> Acetoacetate + Acetyl-CoA in the cytosol. Acetyl-CoA:acetoacetyl-CoA transferase, reversible (EC 2.8.3.8), encoded by ECED1_RS13635 and ECED1_RS13630.
- (R)-3-hydroxybutyrate + NAD+ <-> Acetoacetate + H+ + NADH in the cytosol. (R)-3-Hydroxybutanoate:NAD+ oxidoreductase (EC 1.1.1.30), encoded by ECED1_RS16145.
- Acetate + Butanoyl-CoA <-> Acetyl-CoA + Butyrate in the cytosol. Acetyl-CoA:butyrate-CoA transferase, reversible (EC 2.8.3.8), encoded by ECED1_RS13635 and ECED1_RS13630.
- FAD + glutaryl-CoA(5-) + H+ -> crotonoyl-CoA(4-) + CO2 + FADH2 in the cytosol. glutaryl-CoA dehydrogenase (EC 1.3.8.6), no gene assigned.
- crotonoyl-CoA(4-) + H+ + NADH <-> Butanoyl-CoA + NAD+ in the cytosol. acyl-CoA dehydrogenase (butanoyl-CoA) (EC 1.3.8.1), encoded by ECED1_RS01295.
- D-Malate + NAD+ -> CO2 + NADH + Pyruvate in the cytosol. malate decarboxylating oxidoreductase (decarboxylating) (EC 1.1.1.83), encoded by ECED1_RS10160 and ECED1_RS10160.
- H2O + NAD+ + Succinic semialdehyde <-> 2 H+ + NADH + Succinate in the cytosol. succinate-semialdehyde dehydrogenase (NAD), reversible (EC 1.2.1.16, 1.2.1.24), encoded by ECED1_RS08385 or WP_000450724.1.
- H2O + NADP+ + Succinic semialdehyde <-> 2 H+ + NADPH + Succinate in the cytosol. succinate-semialdehyde dehydrogenase (NADP), reversible (EC 1.2.1.16), encoded by ECED1_RS15740.

Subsystem: Butanoate metabolism